One subsystem of Gut microbiome atlas model msp_0164, a genome-scale metabolic model of [Ruminococcus] sp. 2789STDY5608794 & sp. 2789STDY5834890 / Firmicutes bacterium CAG:56 (metagenomic species pangenome msp_0164): 6 reactions.
The model file names no subsystems; reactions are grouped by the subsystem or pathway that their identifiers have in BiGG, VMH, KEGG or MetaCyc, so a group may be only a fragment of its pathway.

reaction | equation | compartment | EC | gene rule | PMID
3'-Phospho-5'-adenylyl sulfate 3'(2')-phosphohydrolase | H2O + 3-phosphoadenylylsulfate → Phosphate + H+ + APS | cytosol | 3.1.3.7 | - | -
Sulfur:oxygen oxidoreductase | H2O + O2 + S → H+ + Sulfite | cytosol | 1.13.11.18 | - | -
Sulfite:oxygen oxidoreductase | H2O + O2 + Sulfite → H2O2 + Sulfate + H+ | cytosol | 1.8.3.1 | - | -
hydrogen-sulfide:NADP+ oxidoreductase | 3 NADPH + 4 H+ + Sulfite → 3 H2O + 3 NADP + H2S | cytosol | 1.8.1.2, 1.8.2.2 | - | -
thiosulfate:cyanide sulfurtranserase | Sulfite + Thiocyanate → HCN + H2S2O3 | cytosol | 2.8.1.1 | - | -
adenosine 3',5'-bisphosphate,sulfite:oxidized-thioredoxin oxidoreductase | 3-phosphoadenylylsulfate + trdrd → Adenosine 3-5-bisphosphate + Sulfite + trdox | cytosol | 1.8.4.8 | - | -

Subsystem: Sulfur metabolism